Model Exported from COBRA Toolbox (hongzhonglu/yeast_GEM_multi_omics_analysis): Transport [c, er]
Organism: Saccharomyces cerevisiae S288C
28 reactions and 4 genes.

reaction | equation | compartment | EC | gene rule | PMID
1D-myo-inositol 1-phosphate transport | 1D-myo-inositol 1-phosphate (s_0127) <-> 1D-myo-inositol 1-phosphate (s_0126) | cytoplasm | - | - | -
ADP transport | ADP (s_0394) <-> ADP (s_0395) | cytoplasm | - | - | -
ATP transport | ATP (s_0434) <-> ATP (s_0435) | cytoplasm | - | - | -
CO2 transport | CO2 (s_0456) <-> CO2 (s_0457) | cytoplasm | - | - | -
coenzyme A transport | CoA (s_0529) <-> CoA (s_0530) | cytoplasm | - | - | -
dolichol phosphate transport | dolichyl phosphate (s_0645) <-> dolichyl phosphate (s_0646) | cytoplasm | - | - | -
ergosta-5,6,22,24,(28)-tetraen-3beta-ol transport | ergosta-5,7,22,24(28)-tetraen-3beta-ol (s_0662) <-> ergosta-5,7,22,24(28)-tetraen-3beta-ol (s_0663) | cytoplasm | - | - | -
ergosterol transport | ergosterol (s_0667) <-> ergosterol (s_0666) | cytoplasm | - | - | -
H+ diffusion | H+ (s_0794) <-> H+ (s_0795) | cytoplasm | - | - | -
hexacosanoyl-CoA transport | hexacosanoyl-CoA (s_0816) <-> hexacosanoyl-CoA (s_0817) | cytoplasm | - | - | -
mannan transport | mannan (s_1107) <-> mannan (s_1108) | cytoplasm | - | - | -
NADP(+) transport | NADP(+) (s_1207) <-> NADP(+) (s_1208) | cytoplasm | - | - | -
NADPH transport | NADPH (s_1212) <-> NADPH (s_1213) | cytoplasm | - | - | -
O2 transport | oxygen (s_1275) <-> oxygen (s_1276) | cytoplasm | - | - | -
palmitoyl-CoA transport | palmitoyl-CoA (s_1302) <-> palmitoyl-CoA (s_1303) | cytoplasm | - | - | -
squalene transport | squalene (s_1447) <-> squalene (s_1448) | cytoplasm | - | - | -
squalene-2,3-epoxide transport | (S)-2,3-epoxysqualene (s_0038) <-> (S)-2,3-epoxysqualene (s_0037) | cytoplasm | - | - | -
tetracosanoyl-CoA transport | tetracosanoyl-CoA (s_1479) <-> tetracosanoyl-CoA (s_1480) | cytoplasm | - | - | -
water diffusion | H2O (s_0803) <-> H2O (s_0804) | cytoplasm | - | AQY2 or AQY1 | -
long-chain base transport | long-chain base backbone (s_3726) -> long-chain base backbone (s_3727) | cytoplasm | - | - | -
long-chain base phosphate transport | long-chain base phosphate backbone (s_3728) -> long-chain base phosphate backbone (s_3729) | cytoplasm | - | - | -
Manganese-transporting ATPase 1 (EC 3.6.3.-) | ATP + H2O + Mn(2+) <-> ADP + H+ + phosphate + Mn(2+) | cytoplasm | - | SPF1 | -
Zinc transporter YKE4 | Zn(2+) (s_3822) <-> Zn(2+) (s_3823) | cytoplasm | - | YKE4 | -
acetate transport | acetate (s_0362) <-> acetate (s_0363) | cytoplasm | - | - | -
O-phosphoethanolamine transport | H+ (s_0794) + O-phosphoethanolamine (s_1239) <-> H+ (s_0795) + O-phosphoethanolamine (s_1240) | cytoplasm | - | - | -
UMP transport | UMP (s_1545) <-> UMP (s_3781) | cytoplasm | - | - | -
glutathione transport | glutathione (s_0750) <-> glutathione (s_3831) | cytoplasm | - | - | -
UDP-D-glucose transport | UDP-D-glucose (s_1543) <-> UDP-D-glucose (s_4015) | cytoplasm | - | - | -